# Cardiolipin Biosynthesis CL(i-14:0/i-16:0/a-15:0/i-18:0)[rac] (PW603647)

Organism: Bos taurus
Category: Metabolic
Propagated by homology from PW464091

## Reactions among these elements
1. Dihydroxyacetone phosphate + NADH => Glycerol 3-phosphate + NAD; catalyst: Glycerol-3-phosphate dehydrogenase [NAD(+)], cytoplasmic (GPD1)
2. Isotetradecanoyl-CoA + Glycerol 3-phosphate => Coenzyme A + LysoPA(i-14:0/0:0); catalyst: Glycerol-3-phosphate acyltransferase
3. LysoPA(i-14:0/0:0) + Isohexadecanoyl-CoA => PA(i-14:0/i-16:0) + Coenzyme A; catalyst: 1-Acyl-sn-glycerol-3-phosphate acyltransferase epsilon
4. Cytidine triphosphate + PA(i-14:0/i-16:0) => Pyrophosphate + CDP-DG(i-14:0/i-16:0); catalyst: Phosphatidate cytidylyltransferase 2
5. CDP-DG(i-14:0/i-16:0) + Glycerol 3-phosphate => PGP(i-14:0/i-16:0) + Cytidine monophosphate; catalyst: CDP-diacylglycerol--glycerol-3-phosphate 3-phosphatidyltransferase, mitochondrial

## Proteins
Glycerol-3-phosphate dehydrogenase [NAD(+)], cytoplasmic (GPD1, Q5EA88); Glycerol-3-phosphate dehydrogenase [NAD(+)], cytoplasmic (GPD1, Q2HJE6); Phosphatidate cytidylyltransferase 2 (CDS2, A0JNC1); CDP-diacylglycerol--glycerol-3-phosphate 3-phosphatidyltransferase, mitochondrial (PGS1, Q2KJ28); Glycerol-3-phosphate acyltransferase; 1-Acyl-sn-glycerol-3-phosphate acyltransferase epsilon; Phosphatidylglycerophosphatase and protein-tyrosine phosphatase 1; Cardiolipin synthase

## Genes in the diagram
GPAM, AGPAT4, PTPMT1, CRLS1

## Metabolites
CDP-DG(a-15:0/i-18:0); CDP-DG(i-14:0/i-16:0); Coenzyme A; Cytidine monophosphate; Cytidine triphosphate; Dihydroxyacetone phosphate; Glycerol 3-phosphate; Hydrogen Ion; Isohexadecanoyl-CoA; Isotetradecanoyl-CoA; LysoPA(i-14:0/0:0); NAD; NADH; PA(i-14:0/i-16:0); PG(16:0/16:0); PGP(i-14:0/i-16:0); Phosphate; Pyrophosphate; Water

## Description
Cardiolipin (CL) is an important component of the inner mitochondrial membrane where it constitutes about 20% of the total lipid composition. It is essential for the optimal function of numerous enzymes that are involved in mitochondrial energy metabolism (Wikipedia). Cardiolipin biosynthesis occurs mainly in the mitochondria, but there also exists an alternative synthesis route for CDP-diacylglycerol that takes place in the endoplasmic reticulum. This second route may supplement this pathway. All membrane-localized enzymes are coloured dark green in the image. First, dihydroxyacetone phosphate (or glycerone phosphate) from glycolysis is used by the cytosolic enzyme glycerol-3-phosphate dehydrogenase [NAD(+)] to synthesize sn-glycerol 3-phosphate. Second, the mitochondrial outer membrane enzyme glycerol-3-phosphate acyltransferase esterifies an acyl-group to the sn-1 position of sn-glycerol 3-phosphate to form 1-acyl-sn-glycerol 3-phosphate (lysophosphatidic acid or LPA). Third, the enzyme 1-acyl-sn-glycerol-3-phosphate acyltransferase converts LPA into phosphatidic acid (PA or 1,2-diacyl-sn-glycerol 3-phosphate) by esterifying an acyl-group to the sn-2 position of the glycerol backbone. PA is then transferred to the inner mitochondrial membrane to continue cardiolipin synthesis. Fourth, magnesium-dependent phosphatidate cytidylyltransferase catalyzes the conversion of PA into CDP-diacylglycerol. Fifth, CDP-diacylglycerol--glycerol-3-phosphate 3-phosphatidyltransferase synthesizes phosphatidylglycerophosphate (PGP). Sixth, phosphatidylglycerophosphatase and protein-tyrosine phosphatase dephosphorylates PGP to form phosphatidylglycerol (PG). Last, cardiolipin synthase catalyzes the synthesis of cardiolipin by transferring a phosphatidyl group from a second CDP-diacylglycerol to PG. It requires a divalent metal cation cofactor.